BiGGr 562_15191: Cofactor and Prosthetic Group Metabolism
Organism: Escherichia coli (genome 562.15191)
5 reactions and 7 genes.
The model file names no subsystems; reactions are grouped by the subsystem or pathway that their identifiers have in BiGG, VMH, KEGG or MetaCyc, so a group may be only a fragment of its pathway.

1. riboflavin synthase (RBFSa_1)
   5-amino-6-(D-ribitylamino)uracil + (2S)-2-hydroxy-3-oxobutyl phosphate(2-) -> 6,7-dimethyl-8-(1-D-ribityl)lumazine + 2 H2O + phosphate  (cytosol)
   Genes: GHDKKOLI_00434
   Rhea 26152

2. pyridoxal kinase (PYDXK_1)
   ATP(4-) + pyridoxal -> ADP(3-) + hydron + pyridoxal 5'-phosphate(2-)  (cytosol)
   Genes: GHDKKOLI_02672 or GHDKKOLI_01869
   Rhea 10224

3. superoxide dismutase (SPODM_1)
   2 hydron + 2 superoxide -> hydrogen peroxide + dioxygen  (cytosol)
   Genes: GHDKKOLI_04253 or GHDKKOLI_01889
   Rhea 20696

4. hydroxyethylthiazole kinase (HETZK_1)
   5-(2-hydroxyethyl)-4-methylthiazole + ATP(4-) -> 4-methyl-5-(2-phosphonatooxyethyl)thiazole(2-) + ADP(3-) + hydron  (cytosol)
   Genes: GHDKKOLI_02370
   Rhea 24212

5. phosphopantothenate-cysteine ligase (PPNCL2_1)
   (R)-4'-phosphonatopantothenate(3-) + CTP(4-) + L-cysteine zwitterion -> N-[(R)-4-phosphonatopantothenoyl]-L-cysteinate(3-) + cytidine 5'-monophosphate(2-) + hydron + diphosphate(3-)  (cytosol)
   Genes: GHDKKOLI_03980
   Rhea 19397